One subsystem of lane122s000527_megahit (franciscozorrilla/soil_auxo), a genome-scale metabolic model of an organism or community that the file does not name: 93 reactions and 3 genes.
The model file names no subsystems; reactions are grouped by the subsystem or pathway that their identifiers have in BiGG, VMH, KEGG or MetaCyc, so a group may be only a fragment of its pathway.

reaction | equation | compartment | EC | gene rule | PMID
23cAMP transport via diffusion (extracellular to periplasm) | 2',3'-Cyclic AMP [extracellular space] <=> 2',3'-Cyclic AMP [periplasm] | several | - | - | -
23cCMP transport via diffusion (extracellular to periplasm) | 2',3'-Cyclic CMP [extracellular space] <=> 2',3'-Cyclic CMP [periplasm] | several | - | - | -
23cGMP transport via diffusion (extracellular to periplasm) | 2',3'-Cyclic GMP [extracellular space] <=> 2',3'-Cyclic GMP [periplasm] | several | - | - | -
23cUMP transport via diffusion (extracellular to periplasm) | 2',3'-Cyclic UMP [extracellular space] <=> 2',3'-Cyclic UMP [periplasm] | several | - | - | -
LalaDgluMdap (tripeptide) transport via diffusion (extracellular to periplasm) | L-alanine-D-glutamate-meso-2,6-diaminoheptanedioate [extracellular space] <=> L-alanine-D-glutamate-meso-2,6-diaminoheptanedioate [periplasm] | several | - | - | -
Acetoacetate transport via diffusion (extracellular to periplasm) | Acetoacetate [extracellular space] <=> Acetoacetate [periplasm] | several | - | - | -
N-Acetyl-D-glucosamine transport via diffusion (extracellular to periplasm) | N-Acetyl-D-glucosamine [extracellular space] <=> N-Acetyl-D-glucosamine [periplasm] | several | - | - | -
Acetate transport via diffusion (extracellular to periplasm) | Acetate [extracellular space] <=> Acetate [periplasm] | several | - | k141_20_flag_0_multi_221_9796_len_130334_67 or k141_24_flag_1_multi_195_0000_len_71800_29 | -
Alpha-ketoglutarate transport via diffusion (extracellular to periplasm) | 2-Oxoglutarate [extracellular space] <=> 2-Oxoglutarate [periplasm] | several | - | - | -
D-alanyl-D-alanine (DalaDala) transport via diffusion (extracellular to periplasm) | D-Alanyl-D-alanine [extracellular space] <=> D-Alanyl-D-alanine [periplasm] | several | - | - | -
L-alanine transport via diffusion (extracellular to periplasm) | L-Alanine [extracellular space] <=> L-Alanine [periplasm] | several | - | - | -
L-arabinose transport via diffusion (extracellular to periplasm) | L-Arabinose [extracellular space] <=> L-Arabinose [periplasm] | several | - | - | -
L-asparagine transport via diffusion (extracellular to periplasm) | L-Asparagine [extracellular space] <=> L-Asparagine [periplasm] | several | - | - | -
Arsenite transport via diffusion (extracellular to periplasm) | Arsenite [extracellular space] <=> Arsenite [periplasm] | several | - | - | -
Beta-alanine transport via diffusion (extracellular to periplasm) | Beta-Alanine [extracellular space] <=> Beta-Alanine [periplasm] | several | - | - | -
Butanesulfonate transport via diffusion (extracellular to periplasm) | Butanesulfonate [extracellular space] <=> Butanesulfonate [periplasm] | several | - | k141_20_flag_0_multi_221_9796_len_130334_67 or k141_24_flag_1_multi_195_0000_len_71800_29 | -
Butyrate transport via diffusion (extracellular to periplasm) | Butyrate (n-C4:0) [extracellular space] <=> Butyrate (n-C4:0) [periplasm] | several | - | k141_20_flag_0_multi_221_9796_len_130334_67 or k141_24_flag_1_multi_195_0000_len_71800_29 | -
Calcium (Ca+2) transport via diffusion (extracellular to periplasm) | Calcium [extracellular space] <=> Calcium [periplasm] | several | 3.6.3.8 | k141_20_flag_0_multi_221_9796_len_130334_67 or k141_24_flag_1_multi_195_0000_len_71800_29 | -
Cadmium (Cd+2) transport via diffusion (extracellular to periplasm) | Cadmium [extracellular space] <=> Cadmium [periplasm] | several | - | k141_20_flag_0_multi_221_9796_len_130334_67 or k141_24_flag_1_multi_195_0000_len_71800_29 | -
Choline transport via diffusion (extracellular to periplasm) | Choline [extracellular space] <=> Choline [periplasm] | several | - | - | -
Chitobiose transport via diffusion (extracellular to periplasm) | N,N'-diacetylchitobiose [extracellular space] <=> N,N'-diacetylchitobiose [periplasm] | several | - | - | -
Chloride (Cl-1) transport via diffusion (extracellular to periplasm) | Chloride [extracellular space] <=> Chloride [periplasm] | several | - | k141_20_flag_0_multi_221_9796_len_130334_67 or k141_24_flag_1_multi_195_0000_len_71800_29 | -
Chloramphenicol transport via diffusion (extracellular to periplasm) | Chloramphenicol [extracellular space] <=> Chloramphenicol [periplasm] | several | - | - | -
CO2 transport via diffusion (extracellular to periplasm) | CO2 [extracellular space] <=> CO2 [periplasm] | several | - | k141_20_flag_0_multi_221_9796_len_130334_67 or k141_24_flag_1_multi_195_0000_len_71800_29 (can also be spontaneous) | -
Cobalt (Co+2) transport via diffusion (extracellular to periplasm) | Co2+ [extracellular space] <=> Co2+ [periplasm] | several | - | k141_20_flag_0_multi_221_9796_len_130334_67 or k141_24_flag_1_multi_195_0000_len_71800_29 | -
Copper (Cu+2) transport via diffusion (extracellular to periplasm) | Copper [extracellular space] <=> Copper [periplasm] | several | - | k141_20_flag_0_multi_221_9796_len_130334_67 or k141_24_flag_1_multi_195_0000_len_71800_29 | -
Copper (Cu+1) transport via diffusion (extracellular to periplasm) | Cu+ [extracellular space] <=> Cu+ [periplasm] | several | - | k141_20_flag_0_multi_221_9796_len_130334_67 or k141_24_flag_1_multi_195_0000_len_71800_29 | -
Cytidine transport via diffusion (extracellular to periplasm) | Cytidine [extracellular space] <=> Cytidine [periplasm] | several | - | - | -
Decanoate transport via diffusion (extracellular to periplasm) | Decanoate (n-C10:0) [extracellular space] <=> Decanoate (n-C10:0) [periplasm] | several | - | - | -
Doxorubicin transport via diffusion (extracellular to periplasm) | Doxorubicin [extracellular space] <=> Doxorubicin [periplasm] | several | - | - | -
D-serine transport via diffusion (extracellular to periplasm) | D-Serine [extracellular space] <=> D-Serine [periplasm] | several | - | - | -
Ethanesulfonate transport via diffusion (extracellular to periplasm) | Ethanesulfonate [extracellular space] <=> Ethanesulfonate [periplasm] | several | - | k141_20_flag_0_multi_221_9796_len_130334_67 or k141_24_flag_1_multi_195_0000_len_71800_29 | -
Ethanol transport via diffusion (extracellular to periplasm) | Ethanol [extracellular space] <=> Ethanol [periplasm] | several | - | k141_20_flag_0_multi_221_9796_len_130334_67 or k141_24_flag_1_multi_195_0000_len_71800_29 | -
Iron (II) transport via diffusion (extracellular to periplasm) | Fe2+ [extracellular space] <=> Fe2+ [periplasm] | several | - | k141_20_flag_0_multi_221_9796_len_130334_67 or k141_24_flag_1_multi_195_0000_len_71800_29 | -
Iron (III) transport via diffusion (extracellular to periplasm) | Iron (Fe3+) [extracellular space] <=> Iron (Fe3+) [periplasm] | several | - | k141_20_flag_0_multi_221_9796_len_130334_67 or k141_24_flag_1_multi_195_0000_len_71800_29 | -
Formate transport via diffusion (extracellular to periplasm) | Formate [extracellular space] <=> Formate [periplasm] | several | - | k141_20_flag_0_multi_221_9796_len_130334_67 or k141_24_flag_1_multi_195_0000_len_71800_29 | -
L-fucose transport via diffusion (extracellular to periplasm) | L-Fucose [extracellular space] <=> L-Fucose [periplasm] | several | - | - | -
Fusidic acid transport via diffusion (extracellular to periplasm) | Fusidic acid [extracellular space] <=> Fusidic acid [periplasm] | several | - | - | -
L-glutamine transport via diffusion (extracellular to periplasm) | L-Glutamine [extracellular space] <=> L-Glutamine [periplasm] | several | - | - | -
Glycine betaine transport via diffusion (extracellular to periplasm) | Glycine betaine [extracellular space] <=> Glycine betaine [periplasm] | several | - | - | -
Glycerol-2-phosphate transport via diffusion (extracellular to periplasm) | Glycerol 2-phosphate [extracellular space] <=> Glycerol 2-phosphate [periplasm] | several | - | - | -
Glycerol transport via diffusion (extracellular to periplasm) | Glycerol [extracellular space] <=> Glycerol [periplasm] | several | - | k141_20_flag_0_multi_221_9796_len_130334_67 or k141_24_flag_1_multi_195_0000_len_71800_29 | -
Guanosine transport via diffusion (extracellular to periplasm) | Guanosine [extracellular space] <=> Guanosine [periplasm] | several | - | - | -
H2O transport via diffusion (extracellular to periplasm) | H2O [extracellular space] <=> H2O [periplasm] | several | - | k141_20_flag_0_multi_221_9796_len_130334_67 or k141_24_flag_1_multi_195_0000_len_71800_29 or k141_58_flag_1_multi_157_0000_len_462605_123 (can also be spontaneous) | -
Hydrogen transport via diffusion (extracellular to periplasm) | Hydrogen [extracellular space] <=> Hydrogen [periplasm] | several | - | k141_20_flag_0_multi_221_9796_len_130334_67 or k141_24_flag_1_multi_195_0000_len_71800_29 | -
L-homoserine transport via diffusion (extracellular to periplasm) | L-Homoserine [extracellular space] <=> L-Homoserine [periplasm] | several | - | - | -
Hexanoate transport via diffusion (extracellular to periplasm) | Hexanoate (n-C6:0) [extracellular space] <=> Hexanoate (n-C6:0) [periplasm] | several | - | - | -
Hypoxanthine transport via diffusion (extracellular to periplasm) | Hypoxanthine [extracellular space] <=> Hypoxanthine [periplasm] | several | - | k141_20_flag_0_multi_221_9796_len_130334_67 or k141_24_flag_1_multi_195_0000_len_71800_29 | -
Proton transport via diffusion (extracellular to periplasm) | H+ [extracellular space] <=> H+ [periplasm] | several | - | k141_20_flag_0_multi_221_9796_len_130334_67 or k141_24_flag_1_multi_195_0000_len_71800_29 | -
L-isoleucine transport via diffusion (extracellular to periplasm) | L-Isoleucine [extracellular space] <=> L-Isoleucine [periplasm] | several | - | k141_20_flag_0_multi_221_9796_len_130334_67 or k141_24_flag_1_multi_195_0000_len_71800_29 | -
Indole transport via diffusion (extracellular to periplasm) | Indole [extracellular space] <=> Indole [periplasm] | several | - | - | -
Isethionate transport via diffusion (extracellular to periplasm) | Isethionic acid [extracellular space] <=> Isethionic acid [periplasm] | several | - | k141_20_flag_0_multi_221_9796_len_130334_67 or k141_24_flag_1_multi_195_0000_len_71800_29 | -
Potassium transport via diffusion (extracellular to periplasm) | Potassium [extracellular space] <=> Potassium [periplasm] | several | - | k141_20_flag_0_multi_221_9796_len_130334_67 or k141_24_flag_1_multi_195_0000_len_71800_29 | -
L-leucine transport via diffusion (extracellular to periplasm) | L-Leucine [extracellular space] <=> L-Leucine [periplasm] | several | - | k141_20_flag_0_multi_221_9796_len_130334_67 or k141_24_flag_1_multi_195_0000_len_71800_29 | -
L-lysine transport via diffusion (extracellular to periplasm) | L-Lysine [extracellular space] <=> L-Lysine [periplasm] | several | - | k141_20_flag_0_multi_221_9796_len_130334_67 or k141_24_flag_1_multi_195_0000_len_71800_29 | -
D-Malate transport via diffusion (extracellular to periplasm) | D-Malate [extracellular space] <=> D-Malate [periplasm] | several | - | - | -
Malate transport via diffusion (extracellular to periplasm) | L-Malate [extracellular space] <=> L-Malate [periplasm] | several | - | - | -
Melibiose transport via diffusion (extracellular to periplasm) | Melibiose [extracellular space] <=> Melibiose [periplasm] | several | - | - | -
Methanol transport via diffusion (extracellular to periplasm) | Methanol [extracellular space] <=> Methanol [periplasm] | several | - | k141_20_flag_0_multi_221_9796_len_130334_67 or k141_24_flag_1_multi_195_0000_len_71800_29 (can also be spontaneous) | -
L-methionine transport via diffusion (extracellular to periplasm) | L-Methionine [extracellular space] <=> L-Methionine [periplasm] | several | - | - | -
Magnesium (Mg+2) transport via diffusion (extracellular to periplasm) | Magnesium [extracellular space] <=> Magnesium [periplasm] | several | - | k141_20_flag_0_multi_221_9796_len_130334_67 or k141_24_flag_1_multi_195_0000_len_71800_29 | -
Manganese (Mn+2) transport via diffusion (extracellular to periplasm) | Manganese [extracellular space] <=> Manganese [periplasm] | several | - | k141_20_flag_0_multi_221_9796_len_130334_67 or k141_24_flag_1_multi_195_0000_len_71800_29 | -
Molybdate transport via diffusion (extracellular to periplasm) | Molybdate [extracellular space] <=> Molybdate [periplasm] | several | - | k141_20_flag_0_multi_221_9796_len_130334_67 or k141_24_flag_1_multi_195_0000_len_71800_29 | -
Methanesulfonate transport via diffusion (extracellular to periplasm) | Methanesulfonate [extracellular space] <=> Methanesulfonate [periplasm] | several | - | k141_20_flag_0_multi_221_9796_len_130334_67 or k141_24_flag_1_multi_195_0000_len_71800_29 | -
Nitrious oxide transport via diffusion (extracellular to periplasm) | Nitrous oxide [extracellular space] <=> Nitrous oxide [periplasm] | several | - | - | -
Sodium transport via diffusion (extracellular to periplasm) | Sodium [extracellular space] <=> Sodium [periplasm] | several | - | k141_20_flag_0_multi_221_9796_len_130334_67 or k141_24_flag_1_multi_195_0000_len_71800_29 | -
Ammonia transport via diffusion (extracellular to periplasm) | Ammonium [extracellular space] <=> Ammonium [periplasm] | several | - | k141_20_flag_0_multi_221_9796_len_130334_67 or k141_24_flag_1_multi_195_0000_len_71800_29 (can also be spontaneous) | -
Nickel transport via diffusion (extracellular to periplasm) | Nickel [extracellular space] <=> Nickel [periplasm] | several | - | k141_20_flag_0_multi_221_9796_len_130334_67 or k141_24_flag_1_multi_195_0000_len_71800_29 | -
Nitrite transport via diffusion (extracellular to periplasm) | Nitrite [extracellular space] <=> Nitrite [periplasm] | several | - | k141_20_flag_0_multi_221_9796_len_130334_67 or k141_24_flag_1_multi_195_0000_len_71800_29 | -
Nitrate transport via diffusion (extracellular to periplasm) | Nitrate [extracellular space] <=> Nitrate [periplasm] | several | - | k141_20_flag_0_multi_221_9796_len_130334_67 or k141_24_flag_1_multi_195_0000_len_71800_29 | -
Oxygen transport via diffusion (extracellular to periplasm) | O2 [extracellular space] <=> O2 [periplasm] | several | - | none (spontaneous) | -
Oxaloacetate transport via diffusion extracellular to periplasm | Oxaloacetate [extracellular space] <=> Oxaloacetate [periplasm] | several | 5.3.2.2 | - | -
Octanoate transport via diffusion (extracellular to periplasm) | Octanoate (n-C8:0) [extracellular space] <=> Octanoate (n-C8:0) [periplasm] | several | - | - | -
Orotate transport via diffusion (extracellular to periplasm) | Orotate [extracellular space] <=> Orotate [periplasm] | several | - | - | -
Phosphate transport via diffusion (extracellular to periplasm) | Phosphate [extracellular space] <=> Phosphate [periplasm] | several | - | k141_20_flag_0_multi_221_9796_len_130334_67 or k141_24_flag_1_multi_195_0000_len_71800_29 | -
Propionate transport via diffusion | Propionate (n-C3:0) [extracellular space] <=> Propionate (n-C3:0) [periplasm] | several | - | k141_20_flag_0_multi_221_9796_len_130334_67 or k141_24_flag_1_multi_195_0000_len_71800_29 | -
L-Prolinylglycine transport via diffusion (extracellular to periplasm) | L-Prolinylglycine [extracellular space] <=> L-Prolinylglycine [periplasm] | several | - | - | -
L-proline transport via diffusion (extracellular to periplasm) | L-Proline [extracellular space] <=> L-Proline [periplasm] | several | - | - | -
Pyruvate transport via diffusion (extracellular to periplasm) | Pyruvate [extracellular space] <=> Pyruvate [periplasm] | several | - | k141_20_flag_0_multi_221_9796_len_130334_67 or k141_24_flag_1_multi_195_0000_len_71800_29 | -
Raffinose transport transport via diffusion extracellular to periplasm | Raffinose [extracellular space] <=> Raffinose [periplasm] | several | - | - | -
Ribose transport via diffusion (extracellular to periplasm) | D-Ribose [extracellular space] <=> D-Ribose [periplasm] | several | - | - | -
D-sorbitol transport via diffusion (extracellular to periplasm) | D-Sorbitol [extracellular space] <=> D-Sorbitol [periplasm] | several | - | - | -
Shikimate transport via diffusion (extracellular to periplasm) | Shikimate [extracellular space] <=> Shikimate [periplasm] | several | - | - | -
Sulfite transport via diffusion (extracellular to periplasm) | Sulfite [extracellular space] <=> Sulfite [periplasm] | several | - | k141_20_flag_0_multi_221_9796_len_130334_67 or k141_24_flag_1_multi_195_0000_len_71800_29 | -
Sulfate transport via diffusion (extracellular to periplasm) | Sulfate [extracellular space] <=> Sulfate [periplasm] | several | - | k141_20_flag_0_multi_221_9796_len_130334_67 or k141_24_flag_1_multi_195_0000_len_71800_29 | -
Sulfoaceate transport via diffusion (extracellular to periplasm) | Sulfoacetate [extracellular space] <=> Sulfoacetate [periplasm] | several | - | k141_20_flag_0_multi_221_9796_len_130334_67 or k141_24_flag_1_multi_195_0000_len_71800_29 | -
L-threonine transport via diffusion (extracellular to periplasm) | L-Threonine [extracellular space] <=> L-Threonine [periplasm] | several | - | - | -
Trehalose transport via diffusion (extracellular to periplasm) | Trehalose [extracellular space] <=> Trehalose [periplasm] | several | - | - | -
Thiosulfate transport via diffusion (extracellular to periplasm) | Thiosulfate [extracellular space] <=> Thiosulfate [periplasm] | several | - | k141_20_flag_0_multi_221_9796_len_130334_67 or k141_24_flag_1_multi_195_0000_len_71800_29 | -
Tetracycline transport via diffusion (extracellular to periplasm) | Tetracycline [extracellular space] <=> Tetracycline [periplasm] | several | - | - | -
L-valine transport via diffusion (extracellular to periplasm) | L-Valine [extracellular space] <=> L-Valine [periplasm] | several | - | k141_20_flag_0_multi_221_9796_len_130334_67 or k141_24_flag_1_multi_195_0000_len_71800_29 | -
D-xylose transport via diffusion (extracellular to periplasm) | D-Xylose [extracellular space] <=> D-Xylose [periplasm] | several | - | - | -
Zinc (Zn+2) transport via diffusion (extracellular to periplasm) | Zinc [extracellular space] <=> Zinc [periplasm] | several | - | k141_20_flag_0_multi_221_9796_len_130334_67 or k141_24_flag_1_multi_195_0000_len_71800_29 | -

Subsystem: Transport, Outer Membrane Porin